Pseudomonas putida KT2440 (brsynth/rptools): metacyc:inosine-5'-phosphate biosynthesis II
Organism: Pseudomonas putida KT2440
3 reactions and 3 genes.

- IMP + H2O <=> 5-formamido-1-(5-phospho-D-ribosyl)imidazole-4-carboxamide(2-) in the cytoplasm. R26F0C5C0 (EC 2.1.2.3, 3.5.4.10), encoded by PUR9_PSEPK.
- 5-amino-1-(5-phospho-D-ribosyl)imidazole-4-carboxamide + fumarate <=> (2S)-2-[5-amino-1-(5-phospho-beta-D-ribosyl)imidazole-4-carboxamido]succinate in the cytoplasm. R93B51B78 (EC 4.3.2.2), encoded by Q88FR7_PSEPK.
- 2 H(+) + (2S)-2-[5-amino-1-(5-phospho-beta-D-ribosyl)imidazole-4-carboxamido]succinate + ADP + phosphate <=> ATP + L-aspartate + 5-amino-1-(5-phospho-D-ribosyl)imidazole-4-carboxylate in the cytoplasm. R2FD92936 (EC 6.3.2.6), encoded by PUR7_PSEPK.